One subsystem of iEC042_1314 (pascalaldo/bigg_models_data), a genome-scale metabolic model of an organism or community that the file does not name: 271 reactions and 6 genes (part 1 of 2).

1. (R)-Propane-1,2-diol transport via diffusion (extracellular to periplasm)
   (R)-Propane-1,2-diol [extracellular space] <-> (R)-Propane-1,2-diol [periplasm]
   Genes: EC042_0302 or EC042_1020 or EC042_1523 or EC042_2456

2. (S)-Propane-1,2-diol transport via diffusion (extracellular to periplasm)
   (S)-Propane-1,2-diol [extracellular space] <-> (S)-Propane-1,2-diol [periplasm]
   Genes: EC042_0302 or EC042_1020 or EC042_1523 or EC042_2456

3. 23cAMP transport via diffusion (extracellular to periplasm)
   2',3'-Cyclic AMP [extracellular space] <-> 2',3'-Cyclic AMP [periplasm]
   Genes: EC042_0302 or EC042_1020 or EC042_1523 or EC042_2456

4. 23cCMP transport via diffusion (extracellular to periplasm)
   2',3'-Cyclic CMP [extracellular space] <-> 2',3'-Cyclic CMP [periplasm]
   Genes: EC042_0302 or EC042_1020 or EC042_1523 or EC042_2456

5. 23cGMP transport via diffusion (extracellular to periplasm)
   2',3'-Cyclic GMP [extracellular space] <-> 2',3'-Cyclic GMP [periplasm]
   Genes: EC042_0302 or EC042_1020 or EC042_1523 or EC042_2456

6. 23cUMP transport via diffusion (extracellular to periplasm)
   2',3'-Cyclic UMP [extracellular space] <-> 2',3'-Cyclic UMP [periplasm]
   Genes: EC042_0302 or EC042_1020 or EC042_1523 or EC042_2456

7. 2,3-diaminopropionate transport via diffusion
   2,3-diaminopropionate [extracellular space] <-> 2,3-diaminopropionate [periplasm]
   Genes: EC042_0302 or EC042_1020 or EC042_1523 or EC042_2456

8. meso-2,6-Diaminoheptanedioate transport via diffusion (extracellular to periplasm)
   meso-2,6-Diaminoheptanedioate [extracellular space] <-> meso-2,6-Diaminoheptanedioate [periplasm]
   Genes: EC042_0302 or EC042_1020 or EC042_1523 or EC042_2456

9. dihydroxyphenylacetaldehyde transport via diffusion (extracellular to periplasm)
   3,4-Dihydroxyphenylacetaldehyde [extracellular space] <-> 3,4-Dihydroxyphenylacetaldehyde [periplasm]
   Genes: EC042_0302 or EC042_1020 or EC042_1523 or EC042_2456

10. 3AMP transport via diffusion (extracellular to periplasm)
   3'-AMP [extracellular space] <-> 3'-AMP [periplasm]
   Genes: EC042_0302 or EC042_1020 or EC042_1523 or EC042_2456

11. 3CMP transport via diffusion (extracellular to periplasm)
   3'-cmp [extracellular space] <-> 3'-cmp [periplasm]
   Genes: EC042_0302 or EC042_1020 or EC042_1523 or EC042_2456

12. 3GMP transport via diffusion (extracellular to periplasm)
   3'-GMP [extracellular space] <-> 3'-GMP [periplasm]
   Genes: EC042_1020 or EC042_1523 or EC042_2456 or EC042_0302

13. 3-hydroxypropionate transport via diffusion (extracellular to periplasm)
   3-Hydroxypropanoate [extracellular space] <-> 3-Hydroxypropanoate [periplasm]
   Genes: EC042_1523 or EC042_1020 or EC042_2456 or EC042_0302

14. LalaDgluMdap (tripeptide) transport via diffusion (extracellular to periplasm)
   L-alanine-D-glutamate-meso-2,6-diaminoheptanedioate [extracellular space] <-> L-alanine-D-glutamate-meso-2,6-diaminoheptanedioate [periplasm]
   Genes: EC042_0302 or EC042_1020 or EC042_1523 or EC042_2456

15. 3UMP transport via diffusion (extracellular to periplasm)
   3'-UMP [extracellular space] <-> 3'-UMP [periplasm]
   Genes: EC042_0302 or EC042_1020 or EC042_1523 or EC042_2456

16. 4-hydroxyphenylacetaldehyde transport via diffusion (extracellular to periplasm)
   4-Hydroxyphenylacetaldehyde [extracellular space] <-> 4-Hydroxyphenylacetaldehyde [periplasm]
   Genes: EC042_0302 or EC042_1020 or EC042_1523 or EC042_2456

17. LalaDgluMdapDala (pentapeptide) transport via diffusion (extracellular to periplasm)
   L-alanine-D-glutamate-meso-2,6-diaminoheptanedioate-D-alanine [extracellular space] <-> L-alanine-D-glutamate-meso-2,6-diaminoheptanedioate-D-alanine [periplasm]
   Genes: EC042_0302 or EC042_1020 or EC042_1523 or EC042_2456

18. 5-Dehydro-D-gluconate transport via diffusion (extracellular to periplasm)
   5-Dehydro-D-gluconate [extracellular space] <-> 5-Dehydro-D-gluconate [periplasm]
   Genes: EC042_0302 or EC042_1020 or EC042_2456 or EC042_1523

19. 5-Methylthio-D-ribose transport via proton diffusion (extracellular to periplasm)
   5-Methylthio-D-ribose [extracellular space] <-> 5-Methylthio-D-ribose [periplasm]
   Genes: EC042_1523 or EC042_1020 or EC042_2456 or EC042_0302

20. 4-aminobutyrate transport via diffusion (extracellular to periplasm)
   4-Aminobutanoate [extracellular space] <-> 4-Aminobutanoate [periplasm]
   Genes: EC042_0302 or EC042_1020 or EC042_1523 or EC042_2456

21. acetoacetate transport via diffusion (extracellular to periplasm)
   Acetoacetate [extracellular space] <-> Acetoacetate [periplasm]
   Genes: EC042_0302 or EC042_1020 or EC042_1523 or EC042_2456

22. acetaldehyde transport via diffusion (extracellular to periplasm)
   Acetaldehyde [extracellular space] <-> Acetaldehyde [periplasm]
   Genes: EC042_0302 or EC042_1020 or EC042_1523 or EC042_2456

23. N-acetyl-D-galactosamine 1-phosphate transport via diffusion (extracellular to periplasm)
   N-Acetyl-D-galactosamine 1-phosphate [extracellular space] <-> N-Acetyl-D-galactosamine 1-phosphate [periplasm]
   Genes: EC042_0302 or EC042_1020 or EC042_1523 or EC042_2456

24. N-acetyl-D-galactosamine transport via diffusion (extracellular to periplasm)
   N-Acetyl-D-galactosamine [extracellular space] <-> N-Acetyl-D-galactosamine [periplasm]
   Genes: EC042_0302 or EC042_1020 or EC042_1523 or EC042_2456

25. N-acetyl-D-glucosamine 1-phosphate transport via diffusion (extracellular to periplasm)
   N-Acetyl-D-glucosamine 1-phosphate [extracellular space] <-> N-Acetyl-D-glucosamine 1-phosphate [periplasm]
   Genes: EC042_0302 or EC042_1020 or EC042_1523 or EC042_2456

26. N-Acetyl-D-glucosamine transport via diffusion (extracellular to periplasm)
   N-Acetyl-D-glucosamine [extracellular space] <-> N-Acetyl-D-glucosamine [periplasm]
   Genes: EC042_0302 or EC042_1020 or EC042_1523 or EC042_2456

27. N-acetyl-D-mannosamine transport via diffusion (extracellular to periplasm)
   N-Acetyl-D-mannosamine [extracellular space] <-> N-Acetyl-D-mannosamine [periplasm]
   Genes: EC042_0302 or EC042_1020 or EC042_1523 or EC042_2456

28. N-acetylmuramate transport via diffusion (extracellular to periplasm)
   N-Acetylmuramate [extracellular space] -> N-Acetylmuramate [periplasm]
   Genes: EC042_0302 or EC042_1020 or EC042_1523 or EC042_2456

29. O-Acetyl-L-serine transport via diffusion (extracellular to periplasm)
   O-Acetyl-L-serine [extracellular space] <-> O-Acetyl-L-serine [periplasm]
   Genes: EC042_1523 or EC042_2456 or EC042_0302 or EC042_1020

30. Acetate transport via diffusion (extracellular to periplasm)
   Acetate [extracellular space] <-> Acetate [periplasm]
   Genes: EC042_0302 or EC042_1020 or EC042_1523 or EC042_2456

31. adenine transport via diffusion (extracellular to periplasm)
   Adenine [extracellular space] <-> Adenine [periplasm]
   Genes: EC042_0302 or EC042_1020 or EC042_1523 or EC042_2456

32. agmatine transport via diffusion (extracellular to periplasm)
   Agmatine [extracellular space] <-> Agmatine [periplasm]
   Genes: EC042_0302 or EC042_1020 or EC042_1523 or EC042_2456

33. alpha-ketoglutarate transport via diffusion (extracellular to periplasm)
   2-Oxoglutarate [extracellular space] <-> 2-Oxoglutarate [periplasm]
   Genes: EC042_0302 or EC042_1020 or EC042_1523 or EC042_2456

34. D-alanyl-D-alanine (DalaDala) transport via diffusion (extracellular to periplasm)
   D-Alanyl-D-alanine [extracellular space] <-> D-Alanyl-D-alanine [periplasm]
   Genes: EC042_0302 or EC042_1020 or EC042_1523 or EC042_2456

35. L-alanine transport via diffusion (extracellular to periplasm)
   L-Alanine [extracellular space] <-> L-Alanine [periplasm]
   Genes: EC042_0302 or EC042_1020 or EC042_1523 or EC042_2456

36. allantoin transport via diffusion (extracellular to periplasm)
   Allantoin [extracellular space] <-> Allantoin [periplasm]
   Genes: EC042_0302 or EC042_1020 or EC042_1523 or EC042_2456

37. Allose transport via diffusion (extracellular to periplasm)
   D-Allose [extracellular space] <-> D-Allose [periplasm]
   Genes: EC042_0302 or EC042_1020 or EC042_1523 or EC042_2456

38. AMP transport via diffusion (extracellular to periplasm)
   AMP [extracellular space] <-> AMP [periplasm]
   Genes: EC042_2456 or EC042_1020 or EC042_1523 or EC042_0302

39. GlcNAc-anhMurNAc transport via diffusion (extracellular to periplasm)
   N-Acetyl-D-glucosamine(anhydrous)N-Acetylmuramic acid [extracellular space] <-> N-Acetyl-D-glucosamine(anhydrous)N-Acetylmuramic acid [periplasm]
   Genes: EC042_0302 or EC042_1020 or EC042_1523 or EC042_2456

40. arbutin transport via diffusion (extracellular to periplasm)
   Arbutin [extracellular space] -> Arbutin [periplasm]
   Genes: EC042_2456 or EC042_1523 or EC042_0302 or EC042_1020

41. L-arabinose transport via diffusion (extracellular to periplasm)
   L-Arabinose [extracellular space] <-> L-Arabinose [periplasm]
   Genes: EC042_0302 or EC042_1020 or EC042_1523 or EC042_2456

42. L-arginine transport via diffusion (extracellular to periplasm)
   L-Arginine [extracellular space] <-> L-Arginine [periplasm]
   Genes: EC042_0302 or EC042_1020 or EC042_1523 or EC042_2456

43. L-ascorbate transport via diffusion (extracellular to periplasm)
   L-Ascorbate [extracellular space] <-> L-Ascorbate [periplasm]
   Genes: EC042_0302 or EC042_1020 or EC042_1523 or EC042_2456

44. L-asparagine transport via diffusion (extracellular to periplasm)
   L-Asparagine [extracellular space] <-> L-Asparagine [periplasm]
   Genes: EC042_0302 or EC042_1020 or EC042_1523 or EC042_2456

45. arsenite transport via diffusion (extracellular to periplasm)
   arsenite [extracellular space] <-> arsenite [periplasm]
   Genes: EC042_0302 or EC042_1020 or EC042_1523 or EC042_2456

46. L-aspartate transport via diffusion (extracellular to periplasm)
   L-Aspartate [extracellular space] <-> L-Aspartate [periplasm]
   Genes: EC042_0302 or EC042_1020 or EC042_1523 or EC042_2456

47. beta-alanine transport via diffusion (extracellular to periplasm)
   beta-Alanine [extracellular space] <-> beta-Alanine [periplasm]
   Genes: EC042_0302 or EC042_1020 or EC042_1523 or EC042_2456

48. Biotin transport via diffusion (extracellular to periplasm)
   Biotin [extracellular space] <-> Biotin [periplasm]
   Genes: EC042_2456 or EC042_1523 or EC042_0302 or EC042_1020

49. butanesulfonate transport via diffusion (extracellular to periplasm)
   butanesulfonate [extracellular space] <-> butanesulfonate [periplasm]
   Genes: EC042_0302 or EC042_1020 or EC042_1523 or EC042_2456

50. Butyrate transport via diffusion (extracellular to periplasm)
   Butyrate (n-C4:0) [extracellular space] <-> Butyrate (n-C4:0) [periplasm]
   Genes: EC042_0302 or EC042_1020 or EC042_1523 or EC042_2456

51. calcium (Ca+2) transport via diffusion (extracellular to periplasm), EC 3.6.3.8
   Calcium [extracellular space] <-> Calcium [periplasm]
   Genes: EC042_0302 or EC042_1020 or EC042_1523 or EC042_2456

52. cadmium (Cd+2) transport via diffusion (extracellular to periplasm)
   Cadmium [extracellular space] <-> Cadmium [periplasm]
   Genes: EC042_0302 or EC042_1020 or EC042_1523 or EC042_2456

53. L-Cysteinylglycine transport via diffusion (extracellular to periplasm)
   Cys-Gly [extracellular space] <-> Cys-Gly [periplasm]
   Genes: EC042_0302 or EC042_1020 or EC042_1523 or EC042_2456

54. choline transport via diffusion (extracellular to periplasm)
   Choline [extracellular space] <-> Choline [periplasm]
   Genes: EC042_0302 or EC042_1020 or EC042_1523 or EC042_2456

55. chitobiose transport via diffusion (extracellular to periplasm)
   N,N'-diacetylchitobiose [extracellular space] <-> N,N'-diacetylchitobiose [periplasm]
   Genes: EC042_2456 or EC042_1020 or EC042_1523 or EC042_0302

56. citrate transport via diffusion (extracellular to periplasm)
   Citrate [extracellular space] <-> Citrate [periplasm]
   Genes: EC042_0302 or EC042_1020 or EC042_1523 or EC042_2456

57. chloride (Cl-1) transport via diffusion (extracellular to periplasm)
   Chloride [extracellular space] <-> Chloride [periplasm]
   Genes: EC042_0302 or EC042_1020 or EC042_1523 or EC042_2456

58. CMP transport via diffusion (extracellular to periplasm)
   CMP [extracellular space] <-> CMP [periplasm]
   Genes: EC042_0302 or EC042_1020 or EC042_1523 or EC042_2456

59. Chloramphenicol transport via diffusion (extracellular to periplasm)
   Chloramphenicol [extracellular space] <-> Chloramphenicol [periplasm]
   Genes: EC042_1523 or EC042_2456 or EC042_1020 or EC042_0302

60. CO2 transport via diffusion (extracellular to periplasm)
   CO2 [extracellular space] <-> CO2 [periplasm]
   Genes: EC042_0302 or EC042_1020 or EC042_1523 or EC042_2456

61. cobalt (Co+2) transport via diffusion (extracellular to periplasm)
   Co2+ [extracellular space] <-> Co2+ [periplasm]
   Genes: EC042_0302 or EC042_1020 or EC042_1523 or EC042_2456

62. D-carnitine transport via diffusion (extracellular to periplasm)
   D-Carnitine [extracellular space] <-> D-Carnitine [periplasm]
   Genes: EC042_1523 or EC042_2456 or EC042_1020 or EC042_0302

63. L-carnitine transport via diffusion (extracellular to periplasm)
   L-Carnitine [extracellular space] <-> L-Carnitine [periplasm]
   Genes: EC042_0302 or EC042_1020 or EC042_1523 or EC042_2456

64. cytosine transport via diffusion (extracellular to periplasm)
   Cytosine [extracellular space] <-> Cytosine [periplasm]
   Genes: EC042_0302 or EC042_1020 or EC042_1523 or EC042_2456

65. copper (Cu+2) transport via diffusion (extracellular to periplasm)
   Cu2+ [extracellular space] <-> Cu2+ [periplasm]
   Genes: EC042_2456 or EC042_0302 or EC042_1020 or EC042_1523

66. copper (Cu+1) transport via diffusion (extracellular to periplasm)
   Cu+ [extracellular space] <-> Cu+ [periplasm]
   Genes: EC042_0302 or EC042_1020 or EC042_1523 or EC042_2456

67. Cyanide transport via diffusion (extracellular to periplasm)
   Hydrogen cyanide [extracellular space] <-> Hydrogen cyanide [periplasm]
   Genes: EC042_0302 or EC042_1020 or EC042_1523 or EC042_2456

68. Cyanate transport via diffusion (extracellular to periplasm)
   Cyanate [extracellular space] <-> Cyanate [periplasm]
   Genes: EC042_0302 or EC042_1020 or EC042_1523 or EC042_2456

69. D-cysteine transport via diffusion (extracellular to periplasm)
   D-Cysteine [extracellular space] <-> D-Cysteine [periplasm]
   Genes: EC042_0302 or EC042_1020 or EC042_1523 or EC042_2456

70. L-cysteine transport via diffusion (extracellular to periplasm)
   L-Cysteine [extracellular space] <-> L-Cysteine [periplasm]
   Genes: EC042_0302 or EC042_1020 or EC042_1523 or EC042_2456

71. cytidine transport via diffusion (extracellular to periplasm)
   Cytidine [extracellular space] <-> Cytidine [periplasm]
   Genes: EC042_0302 or EC042_1020 or EC042_1523 or EC042_2456

72. D-lactate transport via diffusion (extracellular to periplasm)
   D-Lactate [extracellular space] <-> D-Lactate [periplasm]
   Genes: EC042_0302 or EC042_1020 or EC042_1523 or EC042_2456

73. D-Alanine transport via diffusion (extracellular to periplasm)
   D-Alanine [extracellular space] <-> D-Alanine [periplasm]
   Genes: EC042_0302 or EC042_1020 or EC042_1523 or EC042_2456

74. dAMP transport via diffusion (extracellular to periplasm)
   dAMP [extracellular space] <-> dAMP [periplasm]
   Genes: EC042_0302 or EC042_1020 or EC042_1523 or EC042_2456

75. 1,5-Diaminopentane transport via diffusion (extracellular to periplasm)
   1,5-Diaminopentane [extracellular space] <-> 1,5-Diaminopentane [periplasm]
   Genes: EC042_0302 or EC042_1020 or EC042_1523 or EC042_2456

76. Decanoate transport via diffusion (extracellular to periplasm)
   Decanoate (n-C10:0) [extracellular space] <-> Decanoate (n-C10:0) [periplasm]
   Genes: EC042_0302 or EC042_1020 or EC042_1523 or EC042_2456

77. dCMP transport via diffusion (extracellular to periplasm)
   dCMP [extracellular space] <-> dCMP [periplasm]
   Genes: EC042_0302 or EC042_1020 or EC042_1523 or EC042_2456

78. 2-dehydro-3-deoxy-D-gluconate transport via diffusion (extracellular to periplasm)
   2-Dehydro-3-deoxy-D-gluconate [extracellular space] <-> 2-Dehydro-3-deoxy-D-gluconate [periplasm]
   Genes: EC042_1020 or EC042_1523 or EC042_2456 or EC042_0302

79. dGMP transport via diffusion (extracellular to periplasm)
   dGMP [extracellular space] <-> dGMP [periplasm]
   Genes: EC042_0302 or EC042_1020 or EC042_1523 or EC042_2456

80. deoxyguanosine transport via diffusion (extracellular to periplasm)
   Deoxyguanosine [extracellular space] <-> Deoxyguanosine [periplasm]
   Genes: EC042_0302 or EC042_1020 or EC042_1523 or EC042_2456

81. Dihydroxyacetone transport via diffusion (extracellular to periplasm)
   Dihydroxyacetone [extracellular space] <-> Dihydroxyacetone [periplasm]
   Genes: EC042_0302 or EC042_1020 or EC042_1523 or EC042_2456

82. dIMP transport via diffusion (extracellular to periplasm)
   dIMP [extracellular space] <-> dIMP [periplasm]
   Genes: EC042_0302 or EC042_1020 or EC042_1523 or EC042_2456

83. deoxyinosine transport via diffusion (extracellular to periplasm)
   Deoxyinosine [extracellular space] <-> Deoxyinosine [periplasm]
   Genes: EC042_0302 or EC042_1020 or EC042_1523 or EC042_2456

84. Dimethyl sulfoxide transport via diffusion (extracellular to periplasm)
   Dimethyl sulfoxide [extracellular space] <-> Dimethyl sulfoxide [periplasm]
   Genes: EC042_0302 or EC042_1020 or EC042_1523 or EC042_2456

85. Dimethyl sulfide transport via diffusion (extracellular to periplasm)
   Dimethyl sulfide [extracellular space] <-> Dimethyl sulfide [periplasm]
   Genes: EC042_0302 or EC042_1020 or EC042_1523 or EC042_2456

86. dopamine transport via diffusion (extracellular to periplasm)
   Dopamine [extracellular space] <-> Dopamine [periplasm]
   Genes: EC042_0302 or EC042_1020 or EC042_1523 or EC042_2456

87. Doxorubicin transport via diffusion (extracellular to periplasm)
   doxorubicin [extracellular space] <-> doxorubicin [periplasm]
   Genes: EC042_1523 or EC042_2456 or EC042_1020 or EC042_0302

88. D-serine transport via diffusion (extracellular to periplasm)
   D-Serine [extracellular space] <-> D-Serine [periplasm]
   Genes: EC042_0302 or EC042_1020 or EC042_1523 or EC042_2456

89. dTMP transport via diffusion (extracellular to periplasm)
   dTMP [extracellular space] <-> dTMP [periplasm]
   Genes: EC042_0302 or EC042_1020 or EC042_1523 or EC042_2456

90. dUMP transport via diffusion (extracellular to periplasm)
   dUMP [extracellular space] <-> dUMP [periplasm]
   Genes: EC042_0302 or EC042_1020 or EC042_1523 or EC042_2456

91. ethanolamine transport via diffusion (extracellular)
   Ethanolamine [extracellular space] <-> Ethanolamine [periplasm]
   Genes: EC042_0302 or EC042_1020 or EC042_1523 or EC042_2456

92. ethanesulfonate transport via diffusion (extracellular to periplasm)
   ethanesulfonate [extracellular space] <-> ethanesulfonate [periplasm]
   Genes: EC042_0302 or EC042_1020 or EC042_1523 or EC042_2456

93. ethanol transport via diffusion (extracellular to periplasm)
   Ethanol [extracellular space] <-> Ethanol [periplasm]
   Genes: EC042_0302 or EC042_1020 or EC042_1523 or EC042_2456

94. fructose 6-phosphate transport via diffusion (extracellular to periplasm)
   D-Fructose 6-phosphate [extracellular space] <-> D-Fructose 6-phosphate [periplasm]
   Genes: EC042_0302 or EC042_1020 or EC042_1523 or EC042_2456

95. formaldehyde transport via diffusion (extracellular to periplasm)
   Formaldehyde [extracellular space] <-> Formaldehyde [periplasm]
   Genes: EC042_0302 or EC042_1020 or EC042_1523 or EC042_2456

96. iron (II) transport via diffusion (extracellular to periplasm)
   Fe2+ [extracellular space] <-> Fe2+ [periplasm]
   Genes: EC042_0302 or EC042_1020 or EC042_1523 or EC042_2456

97. iron (III) transport via diffusion (extracellular to periplasm)
   Fe3+ [extracellular space] <-> Fe3+ [periplasm]
   Genes: EC042_0302 or EC042_1020 or EC042_1523 or EC042_2456

98. formate transport via diffusion (extracellular to periplasm)
   Formate [extracellular space] <-> Formate [periplasm]
   Genes: EC042_0302 or EC042_1020 or EC042_1523 or EC042_2456

99. fructoselysine transporter via diffusion (extracellular)
   fructoselysine [extracellular space] <-> fructoselysine [periplasm]
   Genes: EC042_0302 or EC042_1020 or EC042_1523 or EC042_2456

100. D-fructuronate transport via diffusion (extracellular)
   D-Fructuronate [extracellular space] <-> D-Fructuronate [periplasm]
   Genes: EC042_0302 or EC042_1020 or EC042_1523 or EC042_2456

101. D-fructose transport via diffusion (extracellular to periplasm)
   D-Fructose [extracellular space] <-> D-Fructose [periplasm]
   Genes: EC042_0302 or EC042_1020 or EC042_1523 or EC042_2456

102. L-fucose transport via diffusion (extracellular to periplasm)
   L-Fucose [extracellular space] <-> L-Fucose [periplasm]
   Genes: EC042_0302 or EC042_1020 or EC042_1523 or EC042_2456

103. Fumarate transport via diffusion (extracellular to periplasm)
   Fumarate [extracellular space] <-> Fumarate [periplasm]
   Genes: EC042_0302 or EC042_1020 or EC042_1523 or EC042_2456

104. Fusidic acid transport via diffusion (extracellular to periplasm)
   fusidic acid [extracellular space] <-> fusidic acid [periplasm]
   Genes: EC042_1523 or EC042_2456 or EC042_1020 or EC042_0302

105. D-glucose 1-phosphate transport via diffusion
   D-Glucose 1-phosphate [extracellular space] <-> D-Glucose 1-phosphate [periplasm]
   Genes: EC042_0302 or EC042_1020 or EC042_1523 or EC042_2456

106. glycero-3-phosphocholine transport via diffusion (extracellular to periplasm)
   sn-Glycero-3-phosphocholine [extracellular space] <-> sn-Glycero-3-phosphocholine [periplasm]
   Genes: EC042_0302 or EC042_1020 or EC042_1523 or EC042_2456

107. glycero-3-phosphoethanolamine transport via diffusion (extracellular to periplasm)
   sn-Glycero-3-phosphoethanolamine [extracellular space] <-> sn-Glycero-3-phosphoethanolamine [periplasm]
   Genes: EC042_1020 or EC042_1523 or EC042_2456 or EC042_0302

108. glycerophoglycerol transport via diffusion (extracellular to periplasm)
   Glycerophosphoglycerol [extracellular space] <-> Glycerophosphoglycerol [periplasm]
   Genes: EC042_0302 or EC042_1020 or EC042_1523 or EC042_2456

109. glycero-3-phospho-1-inositol transport via diffusion (extracellular to periplasm)
   sn-Glycero-3-phospho-1-inositol [extracellular space] <-> sn-Glycero-3-phospho-1-inositol [periplasm]
   Genes: EC042_0302 or EC042_1020 or EC042_1523 or EC042_2456

110. glycerophosphserine transport via diffusion (extracellular to periplasm)
   Glycerophosphoserine [extracellular space] <-> Glycerophosphoserine [periplasm]
   Genes: EC042_0302 or EC042_1020 or EC042_1523 or EC042_2456

111. glucose 6-phosphate transport via diffusion (extracellular to periplasm)
   D-Glucose 6-phosphate [extracellular space] <-> D-Glucose 6-phosphate [periplasm]
   Genes: EC042_0302 or EC042_1020 or EC042_1523 or EC042_2456

112. D-galactose 1-phosphate transport via diffusion (extracellular to periplasm)
   alpha-D-Galactose 1-phosphate [extracellular space] <-> alpha-D-Galactose 1-phosphate [periplasm]
   Genes: EC042_0302 or EC042_1020 or EC042_1523 or EC042_2456

113. beta D-galactose transport via diffusion (extracellular to periplasm)
   beta D-Galactose [extracellular space] <-> beta D-Galactose [periplasm]
   Genes: EC042_0302 or EC042_1020 or EC042_1523 or EC042_2456

114. L-galactonate transport via diffusion (extracellular to periplasm)
   L-Galactonate [extracellular space] <-> L-Galactonate [periplasm]
   Genes: EC042_2456 or EC042_1523 or EC042_1020 or EC042_0302

115. D-galactonate transport via diffusion (extracellular to periplasm)
   D-Galactonate [extracellular space] <-> D-Galactonate [periplasm]
   Genes: EC042_0302 or EC042_1020 or EC042_1523 or EC042_2456

116. D-galactarte transport via diffusion (extracellular to periplasm)
   D-Galactarate [extracellular space] <-> D-Galactarate [periplasm]
   Genes: EC042_0302 or EC042_1020 or EC042_1523 or EC042_2456

117. Galactitol transport via diffusion (extracellular to periplasm)
   Galactitol [extracellular space] <-> Galactitol [periplasm]
   Genes: EC042_0302 or EC042_1020 or EC042_1523 or EC042_2456

118. D-galacturonate transport via diffusion (extracellular to periplasm)
   D-Galacturonate [extracellular space] <-> D-Galacturonate [periplasm]
   Genes: EC042_0302 or EC042_1020 or EC042_1523 or EC042_2456

119. D-galactose transport via diffusion (extracellular to periplasm)
   D-Galactose [extracellular space] <-> D-Galactose [periplasm]
   Genes: EC042_0302 or EC042_1020 or EC042_1523 or EC042_2456

120. D-glucosamine 6-phosphate transport via diffusion (extracellular to periplasm)
   D-Glucosamine 6-phosphate [extracellular space] <-> D-Glucosamine 6-phosphate [periplasm]
   Genes: EC042_0302 or EC042_1020 or EC042_1523 or EC042_2456

121. D-glucosamine transport via diffusion (extracellular to periplasm)
   D-Glucosamine [extracellular space] <-> D-Glucosamine [periplasm]
   Genes: EC042_0302 or EC042_1020 or EC042_1523 or EC042_2456

122. gamma-butyrobetaine transport via diffusion (extracellular to periplasm)
   gamma-butyrobetaine [extracellular space] <-> gamma-butyrobetaine [periplasm]
   Genes: EC042_0302 or EC042_1020 or EC042_1523 or EC042_2456

123. GDP transport via diffusion (extracellular to periplasm)
   GDP [extracellular space] <-> GDP [periplasm]
   Genes: EC042_1523 or EC042_2456 or EC042_1020 or EC042_0302

124. D-gluconate transport via diffusion (extracellular to periplasm)
   D-Gluconate [extracellular space] <-> D-Gluconate [periplasm]
   Genes: EC042_0302 or EC042_1020 or EC042_1523 or EC042_2456

125. D-glucarate transport via diffusion (extracellular to periplasm)
   D-Glucarate [extracellular space] <-> D-Glucarate [periplasm]
   Genes: EC042_0302 or EC042_1020 or EC042_1523 or EC042_2456

126. D-glucuronate 1-phosphate transport via diffusion (extracellular to periplasm)
   D-Glucuronate 1-phosphate [extracellular space] <-> D-Glucuronate 1-phosphate [periplasm]
   Genes: EC042_0302 or EC042_1020 or EC042_1523 or EC042_2456

127. D-glucuronat transport via diffusion (extracellular to periplasm)
   D-Glucuronate [extracellular space] <-> D-Glucuronate [periplasm]
   Genes: EC042_0302 or EC042_1020 or EC042_1523 or EC042_2456

128. glucose transport via diffusion (extracellular to periplasm)
   D-Glucose [extracellular space] <-> D-Glucose [periplasm]
   Genes: EC042_0302 or EC042_1020 or EC042_1523 or EC042_2456

129. L-glutamine transport via diffusion (extracellular to periplasm)
   L-Glutamine [extracellular space] <-> L-Glutamine [periplasm]
   Genes: EC042_0302 or EC042_1020 or EC042_1523 or EC042_2456

130. L-glutamate transport via diffusion (extracellular to periplasm)
   L-Glutamate [extracellular space] <-> L-Glutamate [periplasm]
   Genes: EC042_0302 or EC042_1020 or EC042_1523 or EC042_2456

131. Glyceraldehyde transport via diffusion (extracellular to periplasm)
   D-Glyceraldehyde [extracellular space] <-> D-Glyceraldehyde [periplasm]
   Genes: EC042_0302 or EC042_1020 or EC042_1523 or EC042_2456

132. Glycine betaine transport via diffusion (extracellular to periplasm)
   Glycine betaine [extracellular space] <-> Glycine betaine [periplasm]
   Genes: EC042_0302 or EC042_1020 or EC042_1523 or EC042_2456

133. Glycerol-2-phosphate transport via diffusion (extracellular to periplasm)
   Glycerol 2-phosphate [extracellular space] <-> Glycerol 2-phosphate [periplasm]
   Genes: EC042_2456 or EC042_0302 or EC042_1020 or EC042_1523

Subsystem: Transport, Outer Membrane Porin